Starch and sucrose metabolism in Parabacteroides sp D25
Subsystem of AGORA2 Parabacteroides sp D25, a genome-scale metabolic model of Parabacteroides sp D25, version 2.01. It holds 21 reactions and 17 genes.
Reactions are grouped by the subsystem they have in other AGORA2 strains.

1. 1,4-beta-D-Glucan glucohydrolase, EC 3.2.1.21
   cellobiose + Water => 2 D-glucose  (cytoplasm)
   Genes: HMPREF0999_RS05710 or HMPREF0999_RS01320 or HMPREF0999_RS11735 or HMPREF0999_RS06930 or HMPREF0999_RS01325

2. beta-glucosidase (methyl-alpha-D-glucoside), EC 3.2.1.21
   Water + alpha-Methyl-D-glucoside <=> D-glucose + methanol  (cytoplasm)
   Genes: HMPREF0999_RS01325 or HMPREF0999_RS01320 or HMPREF0999_RS05710 or HMPREF0999_RS06930 or HMPREF0999_RS11735

3. beta-glucosidase, EC 3.2.1.21
   Water + beta-Methylglucoside <=> D-glucose + methanol  (cytoplasm)
   Genes: HMPREF0999_RS01325 or HMPREF0999_RS06930 or HMPREF0999_RS11735 or HMPREF0999_RS01320 or HMPREF0999_RS05710

4. Maltodextrin glucosidase (dextrin), EC 3.2.1.20
   Dextrin + 5 Water => 6 D-glucose  (cytoplasm)
   Genes: HMPREF0999_RS02740

5. glycogen phosphorylase
   Glycogen + hydrogenphosphate => D-Glucose 1-phosphate  (cytoplasm)
   Genes: HMPREF0999_RS09175 or HMPREF0999_RS21315

6. Glucose-1-phosphate cytidylyltransferase (EC 2.7.7.33)
   CTP + D-Glucose 1-phosphate + proton <=> CDPglucose + Diphosphate  (cytoplasm)
   Genes: HMPREF0999_RS01495 or HMPREF0999_RS20200

7. Isomaltose 6-alpha-D-glucanohydrolase, EC 3.2.1.10
   Water + Isomaltose, Brachiose => 2 D-glucose  (cytoplasm)
   Genes: HMPREF0999_RS02740

8. alpha,alpha-trehalose-phosphate synthase (UDP-forming), EC 2.4.1.15
   D-Glucose 6-phosphate + UDPglucose => proton + alpha,alpha-Trehalose 6-phosphate + UDP  (cytoplasm)
   Genes: HMPREF0999_RS12865

9. trehalose-phosphatase, EC 3.1.3.12
   Water + alpha,alpha-Trehalose 6-phosphate => hydrogenphosphate + Trehalose  (cytoplasm)
   Genes: HMPREF0999_RS12865

10. Alpha, Alpha-Trehalase, EC 3.2.1.28
   Water + Trehalose => 2 D-glucose  (cytoplasm)
   Genes: HMPREF0999_RS04015

11. Amylomaltase (maltotriose), EC 2.4.1.25
   Maltose + maltotriose => D-glucose + Maltotetraose  (cytoplasm)
   Genes: HMPREF0999_RS20320

12. Amylomaltase (maltotetraose), EC 2.4.1.25
   Maltose + Maltotetraose => D-glucose + maltopentaose  (cytoplasm)
   Genes: HMPREF0999_RS20320

13. Amylomaltase (maltopentaose), EC 2.4.1.25
   Maltose + maltopentaose => D-glucose + Maltohexaose  (cytoplasm)
   Genes: HMPREF0999_RS20320

14. Amylomaltase (maltohexaose), EC 2.4.1.25
   Maltose + Maltohexaose => D-glucose + maltoheptaose  (cytoplasm)
   Genes: HMPREF0999_RS20320

15. Maltodextrin glucosidase (maltoheptaose), EC 3.2.1.1
   Water + maltoheptaose => D-glucose + Maltohexaose  (cytoplasm)
   Genes: HMPREF0999_RS02740

16. Maltodextrin glucosidase (maltohexaose), EC 3.2.1.1
   Water + Maltohexaose => D-glucose + maltopentaose  (cytoplasm)
   Genes: HMPREF0999_RS02740

17. Maltodextrin glucosidase (maltopentaose), EC 3.2.1.1
   Water + maltopentaose => D-glucose + Maltotetraose  (cytoplasm)
   Genes: HMPREF0999_RS02740

18. Maltodextrin glucosidase (maltotetraose), EC 3.2.1.1
   Water + Maltotetraose => D-glucose + maltotriose  (cytoplasm)
   Genes: HMPREF0999_RS02740

19. Maltodextrin Glucosidase (Maltotriose), EC 3.2.1.20
   Water + maltotriose => D-glucose + Maltose  (cytoplasm)
   Genes: HMPREF0999_RS02740

20. Alpha-Glucosidase, EC 3.2.1.20
   Water + Maltose => 2 D-glucose  (cytoplasm)
   Genes: HMPREF0999_RS02740 or HMPREF0999_RS15340 or HMPREF0999_RS03785 or HMPREF0999_RS05615

21. maltose O-acetyltransferase, EC 2.3.1.79
   Acetyl-CoA + Maltose <=> Acetyl-maltose + Coenzyme A  (cytoplasm)
   Genes: HMPREF0999_RS20100

Genes: HMPREF0999_RS20320, HMPREF0999_RS05710, HMPREF0999_RS01320, HMPREF0999_RS11735, HMPREF0999_RS06930, HMPREF0999_RS01325, HMPREF0999_RS02740, HMPREF0999_RS01495, HMPREF0999_RS20200, HMPREF0999_RS09175, HMPREF0999_RS21315, HMPREF0999_RS15340, HMPREF0999_RS03785, HMPREF0999_RS05615, HMPREF0999_RS20100, HMPREF0999_RS12865, HMPREF0999_RS04015